Tyrosine metabolism in Geobacter sp. (strain M18)
Subsystem of Path2Models BMID000000140401, a genome-scale metabolic model of Geobacter sp. (strain M18). It holds 6 reactions and 5 genes.
The model assigns no subsystems; reactions are grouped by the KEGG pathway of their KEGG reaction, so a group may be only a fragment of its pathway. Arrows are two-way because the pipeline did not curate directions.

1. Succinate-semialdehyde:NADP+ oxidoreductase (MNXR4910_i), EC 1.2.1.16, 1.2.1.79
   2 H(+) + succinate(2-) + NADPH ⇌ 4-oxobutanoate + H2O + NADP(+)  (intracellular)
   Genes: GM18_1151 or MetaCyc_GHZL_1185_MONOMER

2. Succinate-semialdehyde:NAD+ oxidoreductase (MNXR4909_i), EC 1.2.1.16, 1.2.1.24
   2 H(+) + NADH(2-) + succinate(2-) ⇌ 4-oxobutanoate + H2O + NAD(+)  (intracellular)
   Genes: GM18_1151

3. 3,4-dihydroxyphenylethyleneglycol:NAD+ oxidoreductase (MNXR111_i), EC 1.1.1.1
   3,4-dihydroxyphenylethyleneglycol + NAD(+) ⇌ H(+) + NADH(2-) + 3,4-dihydroxymandelaldehyde  (intracellular)
   Genes: GM18_1210

4. L-tyrosine:2-oxoglutarate aminotransferase (MNXR32524_i), EC 2.6.1.1, 2.6.1.5, 2.6.1.57, 2.6.1.9
   2-oxoglutarate + L-tyrosine zwitterion ⇌ 3-(4-hydroxyphenyl)pyruvate + L-glutamate  (intracellular)
   Genes: GM18_3370 or GM18_0265

5. L-Tyrosine:oxygen oxidoreductase (deaminating) (MNXR14134_i), EC 1.4.3.2
   H(+) + H2O + dioxygen + L-tyrosine zwitterion ⇌ H(+) + NH4(+) + 3-(4-hydroxyphenyl)pyruvate + hydrogen peroxide  (intracellular)
   Genes: GM18_0265 or GM18_3370

6. L-tyrosine:pyruvate aminotransferase (MNXR18726_i), EC 2.6.1.58
   pyruvate + L-tyrosine zwitterion ⇌ 3-(4-hydroxyphenyl)pyruvate + L-alanine zwitterion  (intracellular)
   Genes: GM18_0265 or GM18_3370

Genes: GM18_1151, MetaCyc_GHZL_1185_MONOMER, GM18_1210, GM18_3370, GM18_0265